Terpenoid backbone biosynthesis - Aliarcobacter butzleri 7h1h
KEGG pathway abl00900
Organism: Aliarcobacter butzleri 7h1h (Prokaryotes > Bacteria > Campylobacterota > Aliarcobacter)
Genes are placed on KEGG's reference pathway by orthology. The organism may not use every step.
Class: Metabolism > Metabolism of terpenoids and polyketides

[C5 isoprenoid biosynthesis, non-mevalonate pathway (module M00096, partly present)]
(1) D-Glyceraldehyde 3-phosphate + Pyruvate <=> 1-Deoxy-D-xylulose 5-phosphate. Pyruvate + D-Glyceraldehyde 3-phosphate <=> 1-Deoxy-D-xylulose 5-phosphate + CO2 (R05636, EC 2.2.1.7). Catalysed by 1-deoxy-D-xylulose-5-phosphate synthase: dxs (A7H1H_2070).
(2) 1-Deoxy-D-xylulose 5-phosphate => 2-C-Methyl-D-erythritol 4-phosphate. 2-C-Methyl-D-erythritol 4-phosphate + NADP+ <=> 1-Deoxy-D-xylulose 5-phosphate + NADPH + H+ (R05688, EC 1.1.1.267). Catalysed by 1-deoxy-D-xylulose-5-phosphate reductoisomerase: dxr (A7H1H_0169).
(3) 2-C-Methyl-D-erythritol 4-phosphate => 4-(Cytidine 5'-diphospho)-2-C-methyl-D-erythritol. 2-C-Methyl-D-erythritol 4-phosphate + CTP <=> 4-(Cytidine 5'-diphospho)-2-C-methyl-D-erythritol + Diphosphate (R05633, EC 2.7.7.60). Catalysed by 2-C-methyl-D-erythritol 4-phosphate cytidylyltransferase / 2-C-methyl-D-erythritol 2,4-cyclodiphosphate synthase: ispDF (A7H1H_0123).
(4) 4-(Cytidine 5'-diphospho)-2-C-methyl-D-erythritol => 2-Phospho-4-(cytidine 5'-diphospho)-2-C-methyl-D-erythritol. 4-(Cytidine 5'-diphospho)-2-C-methyl-D-erythritol + ATP <=> 2-Phospho-4-(cytidine 5'-diphospho)-2-C-methyl-D-erythritol + ADP (R05634, EC 2.7.1.148). Catalysed by 4-diphosphocytidyl-2-C-methyl-D-erythritol kinase: ispE (A7H1H_2022).
(5) 2-Phospho-4-(cytidine 5'-diphospho)-2-C-methyl-D-erythritol => 2-C-Methyl-D-erythritol 2,4-cyclodiphosphate. 2-Phospho-4-(cytidine 5'-diphospho)-2-C-methyl-D-erythritol <=> 2-C-Methyl-D-erythritol 2,4-cyclodiphosphate + CMP (R05637, EC 4.6.1.12). Catalysed by 2-C-methyl-D-erythritol 4-phosphate cytidylyltransferase / 2-C-methyl-D-erythritol 2,4-cyclodiphosphate synthase: ispDF.
(6) 2-C-Methyl-D-erythritol 2,4-cyclodiphosphate => 1-Hydroxy-2-methyl-2-butenyl 4-diphosphate. 2-C-Methyl-D-erythritol 2,4-cyclodiphosphate + 2 Reduced ferredoxin <=> 1-Hydroxy-2-methyl-2-butenyl 4-diphosphate + H2O + 2 Oxidized ferredoxin (R08689, EC 1.17.7.1). Catalysed by (E)-4-hydroxy-3-methylbut-2-enyl-diphosphate synthase: ispG (A7H1H_0650). Alternatively: 1-Hydroxy-2-methyl-2-butenyl 4-diphosphate + H2O + Oxidized flavodoxin <=> 2-C-Methyl-D-erythritol 2,4-cyclodiphosphate + Reduced flavodoxin (R10859, EC 1.17.7.3). Catalysed by (E)-4-hydroxy-3-methylbut-2-enyl-diphosphate synthase: ispG.
(7) 1-Hydroxy-2-methyl-2-butenyl 4-diphosphate => Isopentenyl diphosphate. 1-Hydroxy-2-methyl-2-butenyl 4-diphosphate + 2 Reduced ferredoxin + 2 H+ <=> Isopentenyl diphosphate + 2 Oxidized ferredoxin + H2O (R05884, EC 1.17.7.4). Catalysed by 4-hydroxy-3-methylbut-2-en-1-yl diphosphate reductase: ispH (A7H1H_1986).
(8) Isopentenyl diphosphate <=> Dimethylallyl diphosphate. Reaction R01123. No gene is listed for this step.

[C10-C20 isoprenoid biosynthesis, bacteria (module M00364, partly present)]
(1) Dimethylallyl diphosphate + Isopentenyl diphosphate => Geranyl diphosphate. Dimethylallyl diphosphate + Isopentenyl diphosphate <=> Diphosphate + Geranyl diphosphate (R01658, EC 2.5.1.1). Catalysed by geranylgeranyl diphosphate synthase, type II: ispA (A7H1H_0433).
(2) Geranyl diphosphate + Isopentenyl diphosphate => trans,trans-Farnesyl diphosphate. Geranyl diphosphate + Isopentenyl diphosphate <=> Diphosphate + trans,trans-Farnesyl diphosphate (R02003, EC 2.5.1.10). Catalysed by geranylgeranyl diphosphate synthase, type II: ispA.
(3) trans,trans-Farnesyl diphosphate + Isopentenyl diphosphate => Geranylgeranyl diphosphate. trans,trans-Farnesyl diphosphate + Isopentenyl diphosphate <=> Diphosphate + Geranylgeranyl diphosphate (R02061, EC 2.5.1.29). Catalysed by geranylgeranyl diphosphate synthase, type II: ispA.

[Further reactions]
* trans-Anhydromevalonate 5-phosphate => Isopentenyl phosphate. trans-Anhydromevalonate 5-phosphate <=> Isopentenyl phosphate + CO2 (R12895, EC 4.1.1.126). Catalysed by flavin prenyltransferase: ubiX (A7H1H_0974).
* 1-Hydroxy-2-methyl-2-butenyl 4-diphosphate => Dimethylallyl diphosphate. Dimethylallyl diphosphate + 2 Oxidized ferredoxin + H2O <=> 1-Hydroxy-2-methyl-2-butenyl 4-diphosphate + 2 Reduced ferredoxin + 2 H+ (R08210, EC 1.17.7.4). Catalysed by 4-hydroxy-3-methylbut-2-en-1-yl diphosphate reductase: ispH.
* trans,trans-Farnesyl diphosphate => di-trans,poly-cis-Undecaprenyl diphosphate. trans,trans-Farnesyl diphosphate + 8 Isopentenyl diphosphate <=> di-trans,poly-cis-Undecaprenyl diphosphate + 8 Diphosphate (R06447, EC 2.5.1.31). Catalysed by undecaprenyl diphosphate synthase: uppS (A7H1H_2134).
* trans,trans-Farnesyl diphosphate => all-trans-Octaprenyl diphosphate. trans,trans-Farnesyl diphosphate + 5 Isopentenyl diphosphate <=> all-trans-Octaprenyl diphosphate + 5 Diphosphate (R09248, EC 2.5.1.90). Catalysed by octaprenyl-diphosphate synthase: ispB (A7H1H_0387).
